Chloroalkane and chloroalkene degradation in Solibacter usitatus (strain Ellin6076)
Subsystem of Path2Models BMID000000140853, a genome-scale metabolic model of Solibacter usitatus (strain Ellin6076). It holds 9 reactions and 11 genes.
The model assigns no subsystems; reactions are grouped by the KEGG pathway of their KEGG reaction, so a group may be only a fragment of its pathway. Arrows are two-way because the pipeline did not curate directions.

reaction | equation | compartment | EC | gene rule | PMID
MNXR9912_i: Chloroacetic acid halidohydrolase | H(+) + glycolate + Cl(-) <-> chloroacetate + H2O | intracellular | 3.8.1.10, 3.8.1.2, 3.8.1.3, 3.8.1.9 | Acid_5126 or MetaCyc_GHSK_6901_MONOMER or MetaCyc_GHSK_5167_MONOMER | -
MNXR16009_i: Chloroacetaldehyde:NAD+ oxidoreductase | 2 H(+) + NADH(2-) + chloroacetate <-> chloroacetaldehyde + H2O + NAD(+) | intracellular | 1.2.1.-, 1.2.1.3 | Acid_0968 or Acid_1786 or Acid_5088 | -
MNXR59819_i: 2-chloroethanol:cytochrome c oxidoreductase | 2 H(+) + chloroacetaldehyde + 2 ferrocytochrome c <-> 2 ferricytochrome c + 2-chloroethanol | intracellular | 1.1.2.8 | Acid_6912 | -
MNXR61041_i: 2-chloroethanol:cytochrome c oxidoreductase | 2 H(+) + 2 a reduced cytochrome cL + chloroacetaldehyde <-> 2-chloroethanol + 2 Cytochrome cL | intracellular | 1.1.2.7 | Acid_6912 | -
MNXR15972_i: trans-3-Chloro-2-propene-1-ol:NAD+ oxidoreductase | H(+) + NADH(2-) + trans-3-Chloroallyl aldehyde <-> 3-chloroprop-2-en-1-ol + NAD(+) | intracellular | 1.1.1.1 | Acid_1558 or Acid_5165 or Acid_7928 | -
MNXR15973_i: cis-3-chloro-2-propene-1-ol:NAD+ oxidoreductase | H(+) + NADH(2-) + cis-3-Chloroallyl aldehyde <-> cis-3-chloroprop-2-en-1-ol + NAD(+) | intracellular | 1.1.1.1 | Acid_1558 or Acid_5165 or Acid_7928 | -
MNXR651_i: Formaldehyde:NAD+ oxidoreductase | H2O + formaldehyde + NAD(+) <-> 2 H(+) + NADH(2-) + formate | intracellular | 1.2.1.22, 1.2.1.24, 1.2.1.3, 1.2.1.32, 1.2.1.46, 1.5.1.12 | Acid_4926 | -
MNXR15975_i: R05237 | H2O + trans-3-Chloroallyl aldehyde <-> 2 H(+) + 3-chloroacrylate | intracellular | 1.2.1.3 | Acid_0968 or Acid_1786 or Acid_5088 | -
MNXR59811_i: R05238 | H2O + cis-3-Chloroallyl aldehyde <-> 2 H(+) + cis-3-Chloroacrylic acid | intracellular | 1.2.1.3 | Acid_0968 or Acid_1786 or Acid_5088 | -

Genes: Acid_5126, MetaCyc_GHSK_6901_MONOMER, MetaCyc_GHSK_5167_MONOMER, Acid_1558, Acid_5165, Acid_7928, Acid_0968, Acid_1786, Acid_5088, Acid_4926, Acid_6912